Transport in Gardnerella vaginalis ATCC 14018 = JCM 11026
Subsystem of 585528.15 (emmamglass/Gardnerella_Pangenome), a genome-scale metabolic model of Gardnerella vaginalis ATCC 14018 = JCM 11026. It holds 44 reactions.
The model file names no subsystems; reactions are grouped by the subsystem or pathway that their identifiers have in BiGG, VMH, KEGG or MetaCyc, so a group may be only a fragment of its pathway.

- Ca2+ [extracellular] + H+ [extracellular] <=> Ca2+ [cytosol] + H+ [cytosol]. calcium transport in/out via proton antiporter (EC 2.A.19.-.-), no gene assigned.
- 2 H+ [extracellular] + 2 L-Histidine [extracellular] <=> 2 H+ [cytosol] + 2 L-Histidine [cytosol]. Cotransport of L-histidine and H+, no gene assigned.
- Histidine [extracellular] + H+ [extracellular] <=> H+ [cytosol] + L-Histidine [cytosol]. rxn11327, no gene assigned.
- Dethiobiotin [extracellular] <=> Dethiobiotin [cytosol]. Transport of dethiobiotin, mitochondrial, no gene assigned.
- D-glucose-6-phosphate [extracellular] + H+ [extracellular] <=> H+ [cytosol] + D-glucose-6-phosphate [cytosol]. D-Glucose 6-phosphate transport via proton symport, no gene assigned.
- 2 Phosphate [extracellular] + D-glucose-6-phosphate [extracellular] <=> 2 Phosphate [cytosol] + D-glucose-6-phosphate [cytosol]. Glucose-6-phosphate transport via phosphate antiport, no gene assigned.
- Squalene 2,3-oxide [extracellular] <=> Squalene 2,3-oxide [cytosol]. Squalene-2,3-epoxide endoplamic reticular transport, no gene assigned.
- 2 H+ [extracellular] + Mg [extracellular] <=> 2 H+ [cytosol] + Mg [cytosol]. magnesium (Mg+2) transport in/out via proton antiport (periplasm), no gene assigned.
- 3 H+ [extracellular] + 2 Na+ [extracellular] <=> 3 H+ [cytosol] + 2 Na+ [cytosol]. sodium proton antiporter (H:NA is 1.5), no gene assigned.
- O2 [extracellular] <=> O2 [cytosol]. Trans-Rxnavi-26568.Ce, no gene assigned.
- Mn2+ [extracellular] + H+ [extracellular] <=> Mn2+ [cytosol] + H+ [cytosol]. manganese transport in via proton symport (EC 2.A.55.-.-), no gene assigned.
- 2 H+ [extracellular] + methymenaquinol 7 [extracellular] + Manganese(IV) oxide [extracellular] <=> 2 H2O [cytosol] + Mn2+ [cytosol] + methylmenaquinone 7 [cytosol]. Manganese oxide reductase, no gene assigned.
- Tetrathionate [extracellular] + methymenaquinol 7 [extracellular] <=> methylmenaquinone 7 [cytosol] + 2 H2S2O3 [cytosol]. Tetrathionate Reductase, no gene assigned.
- 2 Co3+ [extracellular] + methymenaquinol 7 [extracellular] <=> 2 H+ [cytosol] + 2 Co2+ [cytosol] + methylmenaquinone 7 [cytosol]. Co(III) Reductase: S. oneidensis, no gene assigned.
- Co2+ [extracellular] <=> Co2+ [cytosol]. cobalt (Co+2) transport via diffusion (extracellular to periplasm), no gene assigned.
- Ubiquinone-8 [extracellular] <=> Ubiquinone-8 [cytosol]. -, no gene assigned.
- FADH2 [extracellular] <=> FADH2 [cytosol]. Intracellular_FADH2_transport, no gene assigned.
- 4MOP [extracellular] <=> 4MOP [cytosol]. Transport of 4-methyl-2-oxopentanoate, mitochondrial, no gene assigned.
- 3MOP [extracellular] <=> 3MOP [cytosol]. 3-Methyl-2-oxopentanoate transport, diffusion, mitochondrial, no gene assigned.
- O2 [extracellular] + 4 H+ [extracellular] + 4 Fe2+ [extracellular] <=> 4 fe3 [cytosol] + 2 H2O [cytosol]. Ferric Iron Updtake (Oxidizing), Plasma Membrane, no gene assigned.
- 10 NADH [cytosol] + 45 H+ [extracellular] + 10 Ubiquinone-8 [extracellular] <=> 10 Ubiquinol-8 [cytosol] + 10 NAD [cytosol] + 35 H+ [cytosol]. NADH dehydrogenase (ubiquinone-8 & 3.5 protons), no gene assigned.
- TPP [extracellular] <=> TPP [cytosol]. Mitochondrial thiamine pyrophosphate carrier 1, no gene assigned.
- 2 H+ [extracellular] + K+ [extracellular] <=> 2 H+ [cytosol] + K+ [cytosol]. electrogenic potassium:proton antiport, no gene assigned.
- Phosphatidylethanolamine [extracellular] <=> Phosphatidylethanolamine [cytosol]. phosphatidylethanolamine vacuolar transport, yeast-specific, no gene assigned.
- 3 ADP [cytosol] + 3 Phosphate [extracellular] + 14 H+ [extracellular] <=> 3 H2O [cytosol] + 3 ATP [cytosol] + 11 H+ [cytosol]. Light_rxn_2, no gene assigned.
- L-Tryptophan [extracellular] + H+ [extracellular] <=> L-Tryptophan [cytosol] + H+ [cytosol]. Trans-Rxnbwi-115637.Ce.Maizeexp.Trp_Trp (EC 2.A.3.1.-), no gene assigned.
- L-Proline [extracellular] + Na+ [extracellular] <=> L-Proline [cytosol] + Na+ [cytosol]. Na+/Proline-L Symporter, no gene assigned.
- L-Threonine [extracellular] + Na+ [extracellular] <=> L-Threonine [cytosol] + Na+ [cytosol]. L-threonine  via sodium symport (periplasm), no gene assigned.
- 2 H+ [extracellular] + 2 L-Cysteine [extracellular] <=> 2 H+ [cytosol] + 2 L-Cysteine [cytosol]. Cotransport of L-cysteine and H+, no gene assigned.
- L-Isoleucine [extracellular] + Na+ [extracellular] <=> L-Isoleucine [cytosol] + Na+ [cytosol]. L-Isoleucine Transport In Via Sodium Symport, no gene assigned.
- L-Tyrosine [extracellular] + H+ [extracellular] <=> H+ [cytosol] + L-Tyrosine [cytosol]. Trans-Rxnbwi-115637.Ce.Maizeexp.Tyr_Tyr (EC 2.A.3.1.-), no gene assigned.
- L-Arginine [extracellular] + L-Glutamine [extracellular] <=> L-Arginine [cytosol] + L-Glutamine [cytosol]. sodium independent glutamine/arginine exchange, no gene assigned.
- H+ [extracellular] + L-Asparagine [extracellular] <=> H+ [cytosol] + L-Asparagine [cytosol]. Trans-Rxnbwi-115637.Ce.Maizeexp.Asn_Asn, no gene assigned.
- D-Glucose [extracellular] + Phosphoenolpyruvate [cytosol] => Pyruvate [cytosol] + D-glucose-6-phosphate [cytosol]. D-glucose transport via PEP:Pyr PTS (periplasm), no gene assigned.
- 2 L-Alanine [extracellular] + 2 H+ [extracellular] <=> 2 L-Alanine [cytosol] + 2 H+ [cytosol]. Cotransport of L-alanine and H+, no gene assigned.
- L-Valine [extracellular] + Na+ [extracellular] <=> L-Valine [cytosol] + Na+ [cytosol]. L-Valine Transport In Via Sodium Symport, no gene assigned.
- 2 Cl- [extracellular] + H+ [extracellular] <=> H+ [cytosol] + 2 Cl- [cytosol]. Chloride/Proton Antiport, no gene assigned.
- L-Lysine [extracellular] <=> L-Lysine [cytosol]. L-lysine transport via diffusion (extracellular to periplasm), no gene assigned.
- L-Glutamate [extracellular] + L-Aspartate [extracellular] <=> L-Glutamate [cytosol] + L-Aspartate [cytosol]. aspartate-glutamate peroxisomal shuttle, no gene assigned.
- 2 Glycine [extracellular] + 2 H+ [extracellular] <=> 2 Glycine [cytosol] + 2 H+ [cytosol]. Cotransport of L-glycine and H+, no gene assigned.
- 2 L-Methionine [extracellular] + 2 H+ [extracellular] <=> 2 L-Methionine [cytosol] + 2 H+ [cytosol]. Cotransport of L-methionine and H+, no gene assigned.
- 2 L-Phenylalanine [extracellular] + 2 H+ [extracellular] <=> 2 L-Phenylalanine [cytosol] + 2 H+ [cytosol]. Cotransport of L-phenylalanine and H+, no gene assigned.
- 2 H+ [extracellular] + 2 L-Leucine [extracellular] <=> 2 H+ [cytosol] + 2 L-Leucine [cytosol]. Cotransport of L-leucine and H+, no gene assigned.
- 2 L-Serine [extracellular] + 2 H+ [extracellular] <=> 2 L-Serine [cytosol] + 2 H+ [cytosol]. Cotransport of L-serine and H+, no gene assigned.